HOT1A3_DRAM_genome_annotated_EC_2023_05_03_10_00_30_gapfill_model_SEED_model (wosnat/HOT1A3-model): Glycine, serine and threonine metabolism
Organism: an organism or community that the file does not name
3 reactions.
The model file names no subsystems; reactions are grouped by the subsystem or pathway that their identifiers have in BiGG, VMH, KEGG or MetaCyc, so a group may be only a fragment of its pathway.

- BET + Homocysteine → Dimethylglycine + L-Methionine in the cytosol_0. Trimethylaminoacetate:L-homosysteine S-methyltransferase (EC 2.1.1.5), encoded by unknown gene.
- L-Serine + Tetrahydrofolate → H2O + 5-10-Methylenetetrahydrofolate + Glycine in the cytosol_0. 5,10-Methylenetetrahydrofolate:glycine hydroxymethyltransferase (EC 2.1.2.1), encoded by unknown gene.
- H+ + Sarcosine + S-Adenosyl-homocysteine → S-Adenosyl-L-methionine + Glycine in the cytosol_0. S Adenosyl L methionine glycine N methyltransferase (EC 2.1.1.156, 2.1.1.162, 2.1.1.20), encoded by unknown gene.